Cardiolipin Biosynthesis CL(i-12:0/a-15:0/i-18:0/i-13:0)[rac] (SMP0363043)

Organism: Homo sapiens
Category: Metabolite Pathway / Metabolic

Summary
Cardiolipin (CL) is an important component of the inner mitochondrial membrane where it constitutes about 20% of the total lipid composition. It is essential for the optimal function of numerous enzymes that are involved in mitochondrial energy metabolism (Wikipedia). Cardiolipin biosynthesis occurs mainly in the mitochondria, but there also exists an alternative synthesis route for CDP-diacylglycerol that takes place in the endoplasmic reticulum. This second route may supplement this pathway. All membrane-localized enzymes are coloured dark green in the image. First, dihydroxyacetone phosphate (or glycerone phosphate) from glycolysis is used by the cytosolic enzyme glycerol-3-phosphate dehydrogenase [NAD(+)] to synthesize sn-glycerol 3-phosphate. Second, the mitochondrial outer membrane enzyme glycerol-3-phosphate acyltransferase esterifies an acyl-group to the sn-1 position of sn-glycerol 3-phosphate to form 1-acyl-sn-glycerol 3-phosphate (lysophosphatidic acid or LPA). Third, the enzyme 1-acyl-sn-glycerol-3-phosphate acyltransferase converts LPA into phosphatidic acid (PA or 1,2-diacyl-sn-glycerol 3-phosphate) by esterifying an acyl-group to the sn-2 position of the glycerol backbone. PA is then transferred to the inner mitochondrial membrane to continue cardiolipin synthesis. Fourth, magnesium-dependent phosphatidate cytidylyltransferase catalyzes the conversion of PA into CDP-diacylglycerol. Fifth, CDP-diacylglycerol--glycerol-3-phosphate 3-phosphatidyltransferase synthesizes phosphatidylglycerophosphate (PGP). Sixth, phosphatidylglycerophosphatase and protein-tyrosine phosphatase dephosphorylates PGP to form phosphatidylglycerol (PG). Last, cardiolipin synthase catalyzes the synthesis of cardiolipin by transferring a phosphatidyl group from a second CDP-diacylglycerol to PG. It requires a divalent metal cation cofactor.

Proteins
Glycerol-3-phosphate dehydrogenase [NAD(+)], cytoplasmic (GPD1, P21695); 1-Acyl-sn-glycerol-3-phosphate acyltransferase epsilon (AGPAT5, Q9NUQ2); Phosphatidate cytidylyltransferase 2 (CDS2, O95674); CDP-diacylglycerol--glycerol-3-phosphate 3-phosphatidyltransferase, mitochondrial (PGS1, Q32NB8); Phosphatidylglycerophosphatase and protein-tyrosine phosphatase 1 (PTPMT1, Q8WUK0); Cardiolipin synthase (CRLS1, Q9UJA2); Glycerol-3-phosphate acyltransferase

Genes in the diagram
GPAM

Metabolites
Anteisopentadecanoyl-CoA; CDP-DG(i-12:0/a-15:0); CDP-DG(i-18:0/i-13:0); Coenzyme A; Cytidine monophosphate; Cytidine triphosphate; Dihydroxyacetone phosphate; Glycerol 3-phosphate; Hydrogen Ion; Isododecanoyl-CoA; LysoPA(i-12:0/0:0); NAD; NADH; PA(i-12:0/a-15:0); PG(16:0/16:0); PGP(i-12:0/a-15:0); Phosphate; Pyrophosphate; Water

Reactions among these elements
1. Dihydroxyacetone phosphate + NADH => Glycerol 3-phosphate + NAD; enzyme: Glycerol-3-phosphate dehydrogenase [NAD(+)], cytoplasmic (GPD1)
2. Isododecanoyl-CoA + Glycerol 3-phosphate => Coenzyme A + LysoPA(i-12:0/0:0); enzyme: Glycerol-3-phosphate acyltransferase (GPAM)
3. LysoPA(i-12:0/0:0) + Anteisopentadecanoyl-CoA => PA(i-12:0/a-15:0) + Coenzyme A; enzyme: 1-Acyl-sn-glycerol-3-phosphate acyltransferase epsilon (AGPAT5)
4. Cytidine triphosphate + PA(i-12:0/a-15:0) => Pyrophosphate + CDP-DG(i-12:0/a-15:0); enzyme: Phosphatidate cytidylyltransferase 2 (CDS2)
5. CDP-DG(i-12:0/a-15:0) + Glycerol 3-phosphate => PGP(i-12:0/a-15:0) + Cytidine monophosphate; enzyme: CDP-diacylglycerol--glycerol-3-phosphate 3-phosphatidyltransferase, mitochondrial (PGS1)

References
PMID 16678169, PMID 21173190, PMID 22409430, PMID 16460752, PMID 24549054, PMID 7772607, PMID 14702039, PMID 17974005